A KEGG organism pathway
Organism: Synechococcus sp. RCC307 (Prokaryotes > Bacteria > Cyanobacteriota > Synechococcus)
Derived from the reference map by orthology, which does not show that the pathway is active here.

[Reaction sequence 1]
1) Glycerone phosphate <=> D-Glyceraldehyde 3-phosphate. D-Glyceraldehyde 3-phosphate <=> Glycerone phosphate (R01015, EC 5.3.1.1). Catalysed by triosephosphate isomerase (TIM): tpiA (SynRCC307_0974).
2) D-Glyceraldehyde 3-phosphate <=> 3-Phospho-D-glyceroyl phosphate. D-Glyceraldehyde 3-phosphate + Orthophosphate + NAD+ <=> 3-Phospho-D-glyceroyl phosphate + NADH + H+ (R01061, EC 1.2.1.59). Catalysed by glyceraldehyde-3-phosphate dehydrogenase (NAD(P)+) (phosphorylating): gap1 (SynRCC307_0028). Alternatively: D-Glyceraldehyde 3-phosphate + Orthophosphate + NADP+ <=> 3-Phospho-D-glyceroyl phosphate + NADPH + H+ (R01063, EC 1.2.1.59). Catalysed by glyceraldehyde-3-phosphate dehydrogenase (NAD(P)+) (phosphorylating): gap1.
3) 3-Phospho-D-glyceroyl phosphate <=> 3-Phospho-D-glycerate. ATP + 3-Phospho-D-glycerate <=> ADP + 3-Phospho-D-glyceroyl phosphate (R01512, EC 2.7.2.3). Catalysed by phosphoglycerate kinase: pgk (SynRCC307_2229).
4) 3-Phospho-D-glycerate <=> 2-Phospho-D-glycerate. 2-Phospho-D-glycerate <=> 3-Phospho-D-glycerate (R01518, EC 5.4.2.12). Catalysed by 2,3-bisphosphoglycerate-independent phosphoglycerate mutase: gpmI (SynRCC307_1857).
5) 2-Phospho-D-glycerate <=> Phosphoenolpyruvate. 2-Phospho-D-glycerate <=> Phosphoenolpyruvate + H2O (R00658, EC 4.2.1.11). Catalysed by enolase 1/2/3: eno (SynRCC307_2363).
6) Phosphoenolpyruvate => Pyruvate. ATP + Pyruvate <=> ADP + Phosphoenolpyruvate (R00200, EC 2.7.1.40). Catalysed by pyruvate kinase: pykF (SynRCC307_1399).

[Reaction sequence 2]
1) Pyruvate + Thiamin diphosphate => 2-(alpha-Hydroxyethyl)thiamine diphosphate. Pyruvate + Thiamin diphosphate <=> 2-(alpha-Hydroxyethyl)thiamine diphosphate + CO2 (R00014, EC 1.2.4.1). Catalysed by pyruvate dehydrogenase E1 component subunit alpha: pdhA (SynRCC307_1706); pyruvate dehydrogenase E1 component subunit beta: pdhB (SynRCC307_1312).
2) 2-(alpha-Hydroxyethyl)thiamine diphosphate + Enzyme N6-(lipoyl)lysine <=> [Dihydrolipoyllysine-residue acetyltransferase] S-acetyldihydrolipoyllysine + Thiamin diphosphate (R03270, EC 1.2.4.1). Catalysed by pyruvate dehydrogenase E1 component subunit alpha: pdhA; pyruvate dehydrogenase E1 component subunit beta: pdhB.
3) [Dihydrolipoyllysine-residue acetyltransferase] S-acetyldihydrolipoyllysine <=> Acetyl-CoA + Enzyme N6-(dihydrolipoyl)lysine. Acetyl-CoA + Enzyme N6-(dihydrolipoyl)lysine <=> CoA + [Dihydrolipoyllysine-residue acetyltransferase] S-acetyldihydrolipoyllysine (R02569, EC 2.3.1.12). Catalysed by pyruvate dehydrogenase E2 component (dihydrolipoyllysine-residue acetyltransferase): pdhC (SynRCC307_1794).
Alternative to steps 1-3: Pyruvate => Acetyl-CoA. Pyruvate + CoA + NAD+ <=> Acetyl-CoA + CO2 + NADH + H+ (R00209, EC 1.2.1.104). Catalysed by pyruvate dehydrogenase E1 component subunit alpha: pdhA; pyruvate dehydrogenase E1 component subunit beta: pdhB; dihydrolipoyl dehydrogenase: lpdA (SynRCC307_0615); pyruvate dehydrogenase E2 component (dihydrolipoyllysine-residue acetyltransferase): pdhC.
4) Enzyme N6-(dihydrolipoyl)lysine <=> Enzyme N6-(lipoyl)lysine. Enzyme N6-(dihydrolipoyl)lysine + NAD+ <=> Enzyme N6-(lipoyl)lysine + NADH + H+ (R07618, EC 1.8.1.4). Catalysed by dihydrolipoyl dehydrogenase: lpdA.

[Reaction sequence 3 (genes listed for only part of it)]
1) alpha-D-Glucose => alpha-D-Glucose 6-phosphate. ATP + alpha-D-Glucose <=> ADP + alpha-D-Glucose 6-phosphate (R01786, EC 2.7.1.2). Catalysed by glucokinase: glk (SynRCC307_0944); glucokinase: SynRCC307_0925.
2) alpha-D-Glucose 6-phosphate <=> D-Fructose 6-phosphate (R13199, EC 5.3.1.9). Catalysed by glucose-6-phosphate isomerase: pgi (SynRCC307_1347).
3) D-Fructose 6-phosphate => D-Fructose 1,6-bisphosphate. Reaction R00756 or R05805. No gene is listed for this step.
4) D-Fructose 1,6-bisphosphate <=> Glycerone phosphate + D-Glyceraldehyde 3-phosphate (R01068, EC 4.1.2.13). Catalysed by fructose-bisphosphate aldolase, class II: cbbA (SynRCC307_1493); fructose-bisphosphate aldolase, class I: fbaB (SynRCC307_2020).
5) Glycerone phosphate <=> D-Glyceraldehyde 3-phosphate. Reaction R01015 (tpiA), as in step 1 of reaction sequence 1.
6) D-Glyceraldehyde 3-phosphate <=> 3-Phospho-D-glyceroyl phosphate. Reaction R01061 (gap1), as in step 2 of reaction sequence 1. Alternatively: Reaction R01063 (gap1), as in step 2 of reaction sequence 1.
7) 3-Phospho-D-glyceroyl phosphate <=> 3-Phospho-D-glycerate. Reaction R01512 (pgk), as in step 3 of reaction sequence 1.
8) 3-Phospho-D-glycerate <=> 2-Phospho-D-glycerate. Reaction R01518 (gpmI), as in step 4 of reaction sequence 1.
9) 2-Phospho-D-glycerate <=> Phosphoenolpyruvate. Reaction R00658 (eno), as in step 5 of reaction sequence 1.
10) Phosphoenolpyruvate => Pyruvate. Reaction R00200 (pykF), as in step 6 of reaction sequence 1.

[Further reactions]
D-Fructose 1,6-bisphosphate => D-Fructose 6-phosphate. D-Fructose 1,6-bisphosphate + H2O <=> D-Fructose 6-phosphate + Orthophosphate (R00762, EC 3.1.3.11). Catalysed by fructose-1,6-bisphosphatase II / sedoheptulose-1,7-bisphosphatase: glpX (SynRCC307_1255).
beta-D-Glucose => beta-D-Glucose 6-phosphate. ATP + beta-D-Glucose <=> ADP + beta-D-Glucose 6-phosphate (R01600, EC 2.7.1.2). Catalysed by glucokinase: glk; glucokinase: SynRCC307_0925.
alpha-D-Glucose 6-phosphate <=> beta-D-Glucose 6-phosphate (R02739, EC 5.3.1.9). Catalysed by glucose-6-phosphate isomerase: pgi.
alpha-D-Glucose 6-phosphate <=> beta-D-Fructose 6-phosphate (R02740, EC 5.3.1.9). Catalysed by glucose-6-phosphate isomerase: pgi.
Acetate => Acetyl-CoA. ATP + Acetate + CoA <=> AMP + Diphosphate + Acetyl-CoA (R00235, EC 6.2.1.1). Catalysed by acetyl-CoA synthetase: acsA (SynRCC307_1345).
Acetaldehyde <=> Acetate. Acetaldehyde + NAD+ + H2O <=> Acetate + NADH + H+ (R00710, EC 1.2.1.3). Catalysed by aldehyde dehydrogenase (NAD+): SynRCC307_0455.
D-Glucose 1-phosphate <=> alpha-D-Glucose 6-phosphate (R00959, EC 5.4.2.2). Catalysed by phosphoglucomutase: pmg (SynRCC307_0402).

[Compounds on the reference map, across all species]
Pyruvate; Acetyl-CoA; D-Glucose; Acetate; Oxaloacetate; Thiamin diphosphate; Phosphoenolpyruvate; Acetaldehyde; D-Fructose 6-phosphate; D-Glucose 1-phosphate; Glycerone phosphate; D-Glyceraldehyde 3-phosphate; (S)-Lactate; 3-Phospho-D-glycerate; beta-D-Glucose; 3-Phospho-D-glyceroyl phosphate; alpha-D-Glucose; D-Fructose 1,6-bisphosphate; Ethanol; 2-Phospho-D-glycerate; alpha-D-Glucose 6-phosphate; 2,3-Bisphospho-D-glycerate; beta-D-Glucose 6-phosphate; Salicin; 2-(alpha-Hydroxyethyl)thiamine diphosphate; Arbutin; Arbutin 6-phosphate; Salicin 6-phosphate; Enzyme N6-(lipoyl)lysine; Enzyme N6-(dihydrolipoyl)lysine; [Dihydrolipoyllysine-residue acetyltransferase] S-acetyldihydrolipoyllysine

The pathway described above: Glycolysis / Gluconeogenesis - Synechococcus sp. RCC307
KEGG pathway syr00010
Class: Metabolism > Carbohydrate metabolism

Glycolysis is the process of converting glucose into pyruvate and generating small amounts of ATP (energy) and NADH (reducing power). It is a central pathway that produces important precursor metabolites: six-carbon compounds of glucose-6P and fructose-6P and three-carbon compounds of glycerone-P, glyceraldehyde-3P, glycerate-3P, phosphoenolpyruvate, and pyruvate. Acetyl-CoA, another important precursor metabolite, is produced by oxidative decarboxylation of pyruvate. When the enzyme genes of this pathway are examined in completely sequenced genomes, the reaction steps of three-carbon compounds from glycerone-P to pyruvate form a conserved core module, which is found in almost all organisms and which sometimes contains operon structures in bacterial genomes. Gluconeogenesis is a synthesis pathway of glucose from noncarbohydrate precursors. It is essentially a reversal of glycolysis with minor variations of alternative paths.

[Modules complete in this genome]
Glycolysis, core module involving three-carbon compounds (M00002)
Pyruvate oxidation, pyruvate => acetyl-CoA (M00307)

[Related pathways]
Citrate cycle (TCA cycle); Pentose phosphate pathway; Starch and sucrose metabolism; Pyruvate metabolism; Propanoate metabolism; Carbon fixation in photosynthetic organisms
